Pathway: Biosynthesis of secondary metabolites - Lentilactobacillus parabuchneri (part 2 of 2)
KEGG pathway lpar01110
Organism: Lentilactobacillus parabuchneri (Prokaryotes > Bacteria > Bacilli > Lentilactobacillus)
Genes are placed on KEGG's reference pathway by orthology. The organism may not use every step.

Further reactions
  Menaquinone <=> Menaquinol. Menaquinone + H+ + NADH <=> Menaquinol + NAD+ (R02964, EC 1.6.5.2). Catalysed by NAD(P)H dehydrogenase (quinone): FAM21731_00615, FAM21731_02022; NAD(P)H dehydrogenase (quinone): FAM21731_00879, FAM21731_00963, FAM21731_01485.
  Phylloquinol <=> Phylloquinone. Phylloquinone + NADH + H+ <=> Phylloquinol + NAD+ (R03816, EC 1.6.5.2). Catalysed by NAD(P)H dehydrogenase (quinone): FAM21731_00615, FAM21731_02022; NAD(P)H dehydrogenase (quinone): FAM21731_00879, FAM21731_00963, FAM21731_01485.
  (S)-2-Acetolactate <=> (R)-Acetoin. (S)-2-Acetolactate <=> (R)-Acetoin + CO2 (R02948, EC 4.1.1.5). Catalysed by acetolactate decarboxylase: FAM21731_00816, FAM21731_00979.
  Diacetyl <=> (S)-Acetoin. Diacetyl + NADH + H+ <=> (S)-Acetoin + NAD+ (R09078, EC 1.1.1.304). Catalysed by meso-butanediol dehydrogenase / (S,S)-butanediol dehydrogenase / diacetyl reductase: FAM21731_00536, FAM21731_01034, FAM21731_01208.
  L-Histidine <=> Histamine. L-Histidine <=> Histamine + CO2 (R01167, EC 4.1.1.22). Catalysed by histidine decarboxylase: FAM21731_00900.
  2-Oxoglutarate <=> Succinyl-CoA. 2-Oxoglutarate + CoA + NAD+ <=> Succinyl-CoA + CO2 + NADH + H+ (R08549, EC 1.2.1.105). Catalysed by dihydrolipoyl dehydrogenase: FAM21731_00177.
  L-Glutamate <=> 2-Oxoglutarate. 2 L-Glutamate + NADP+ <=> L-Glutamine + 2-Oxoglutarate + NADPH + H+ (R00114, EC 1.4.1.13). Catalysed by glutamate synthase (NADPH) large chain: FAM21731_00831; glutamate synthase (NADPH) small chain: FAM21731_00832.
  L-Glutamate <=> L-Glutamyl 5-phosphate. ATP + L-Glutamate <=> ADP + L-Glutamyl 5-phosphate (R00239, EC 2.7.2.11). Catalysed by glutamate 5-kinase: FAM21731_01409.
  L-Glutamate <=> N-Acetyl-L-glutamate. Acetyl-CoA + L-Glutamate <=> CoA + N-Acetyl-L-glutamate (R00259, EC 2.3.1.1). Catalysed by glutamate N-acetyltransferase / amino-acid N-acetyltransferase: FAM21731_01659.
  N-Acetyl-L-glutamate <=> N-Acetyl-L-glutamate 5-phosphate. ATP + N-Acetyl-L-glutamate <=> ADP + N-Acetyl-L-glutamate 5-phosphate (R02649, EC 2.7.2.8). Catalysed by acetylglutamate kinase: FAM21731_01660.
  3-Phospho-D-glycerate <=> 3-Phospho-D-glyceroyl phosphate. ATP + 3-Phospho-D-glycerate <=> ADP + 3-Phospho-D-glyceroyl phosphate (R01512, EC 2.7.2.3). Catalysed by phosphoglycerate kinase: FAM21731_02058.
  3-Phospho-D-glycerate <=> 3-Phosphonooxypyruvate. 3-Phospho-D-glycerate + NAD+ <=> 3-Phosphonooxypyruvate + NADH + H+ (R01513, EC 1.1.1.95). Catalysed by D-3-phosphoglycerate dehydrogenase / 2-oxoglutarate reductase: FAM21731_00085, FAM21731_00315, FAM21731_00706, FAM21731_00982.
  O-Phospho-L-serine <=> 3-Phosphonooxypyruvate. O-Phospho-L-serine + 2-Oxoglutarate <=> 3-Phosphonooxypyruvate + L-Glutamate (R04173, EC 2.6.1.52). Catalysed by phosphoserine aminotransferase: FAM21731_00705.
  L-Cystathionine <=> L-Homocysteine. L-Cystathionine + H2O <=> L-Homocysteine + Ammonia + Pyruvate (R01286, EC 4.4.1.13). Catalysed by cysteine-S-conjugate beta-lyase: FAM21731_01211; cysteine-S-conjugate beta-lyase: FAM21731_00307.
  2-(2'-Methylthio)ethylmalic acid <=> 3-(2'-Methylthio)ethylmalic acid (R08620, EC 4.2.1.170). Catalysed by 3-isopropylmalate/(R)-2-methylmalate dehydratase large subunit: FAM21731_01120.
  2-Oxo-5-methylthiopentanoic acid <=> Homomethionine. 2-Oxo-5-methylthiopentanoic acid + L-Amino acid <=> Homomethionine + 2-Oxo acid (R08622, EC 2.6.1.-). Catalysed by branched-chain amino acid aminotransferase: FAM21731_00207, FAM21731_00208.
  L-Homocysteine <=> L-Methionine. 5-Methyltetrahydropteroyltri-L-glutamate + L-Homocysteine <=> Tetrahydropteroyltri-L-glutamate + L-Methionine (R04405, EC 2.1.1.14). Catalysed by 5-methyltetrahydropteroyltriglutamate--homocysteine methyltransferase: FAM21731_00636.
  L-Homocysteine <=> L-Methionine. S-Methyl-L-methionine + L-Homocysteine <=> 2 L-Methionine (R11063, EC 2.1.1.10). Catalysed by homocysteine S-methyltransferase: FAM21731_01099.
  D-Glycerate <=> 2-Phospho-D-glycerate. D-Glycerate + ATP <=> 2-Phospho-D-glycerate + ADP (R08572, EC 2.7.1.165). Catalysed by glycerate 2-kinase: FAM21731_01032.
  2-Phospho-D-glycerate <=> Phosphoenolpyruvate. 2-Phospho-D-glycerate <=> Phosphoenolpyruvate + H2O (R00658, EC 4.2.1.11). Catalysed by enolase 1/2/3: FAM21731_02060.
  2-Phospho-D-glycerate <=> 3-Phospho-D-glycerate (R01518, EC 5.4.2.11). Catalysed by 2,3-bisphosphoglycerate-dependent phosphoglycerate mutase: FAM21731_00345, FAM21731_01971.
  Ammonia <=> Carbamoyl phosphate. ATP + Ammonia + HCO3- <=> ADP + Carbamoyl phosphate + H2O (R00150, EC 2.7.2.2). Catalysed by carbamate kinase: FAM21731_00499.
  Ammonia <=> L-Glutamine. L-Glutamine + H2O <=> L-Glutamate + Ammonia (R00256, EC 3.5.1.2, 6.3.5.5). Catalysed by carbamoyl-phosphate synthase large subunit: FAM21731_00712, FAM21731_02374; carbamoyl-phosphate synthase small subunit: FAM21731_00711, FAM21731_02375; phosphoribosylformylglycinamidine synthase subunit PurQ / glutaminase: FAM21731_00593.
  L-Proline <=> (S)-1-Pyrroline-5-carboxylate. L-Proline + NAD+ <=> (S)-1-Pyrroline-5-carboxylate + NADH + H+ (R01248, EC 1.5.1.2). Catalysed by pyrroline-5-carboxylate reductase: FAM21731_01948.
  L-Proline <=> (S)-1-Pyrroline-5-carboxylate. L-Proline + NADP+ <=> (S)-1-Pyrroline-5-carboxylate + NADPH + H+ (R01251, EC 1.5.1.2). Catalysed by pyrroline-5-carboxylate reductase: FAM21731_01948.
  ATP + Glycerol <=> ADP + sn-Glycerol 3-phosphate (R00847, EC 2.7.1.30). Catalysed by glycerol kinase: FAM21731_00445, FAM21731_02401.
  Links Glycerol and Glycerone. Glycerol + NAD+ <=> Glycerone + NADH + H+ (R01034, EC 1.1.1.6). Catalysed by glycerol dehydrogenase: FAM21731_01618.
  Phosphatidate <=> CDP-diacylglycerol. CTP + Phosphatidate <=> Diphosphate + CDP-diacylglycerol (R01799, EC 2.7.7.41). Catalysed by phosphatidate cytidylyltransferase: FAM21731_02488.
  Phosphatidate <=> 1-Acyl-sn-glycerol 3-phosphate. Phosphatidate + CoA <=> 1-Acyl-sn-glycerol 3-phosphate + Acyl-CoA (R02241, EC 2.3.1.51). Catalysed by 1-acyl-sn-glycerol-3-phosphate acyltransferase: FAM21731_02499.
  1,2-Diacyl-sn-glycerol <=> Phosphatidate. ATP + 1,2-Diacyl-sn-glycerol <=> ADP + Phosphatidate (R02240, EC 2.7.1.107). Catalysed by diacylglycerol kinase (ATP): FAM21731_01748.
  L-Glutamate 5-semialdehyde <=> L-Glutamyl 5-phosphate. L-Glutamate 5-semialdehyde + Orthophosphate + NADP+ <=> L-Glutamyl 5-phosphate + NADPH + H+ (R03313, EC 1.2.1.41). Catalysed by glutamate-5-semialdehyde dehydrogenase: FAM21731_01408.
  N-Acetyl-L-glutamate 5-semialdehyde <=> N-Acetyl-L-glutamate 5-phosphate. N-Acetyl-L-glutamate 5-semialdehyde + Orthophosphate + NADP+ <=> N-Acetyl-L-glutamate 5-phosphate + NADPH + H+ (R03443, EC 1.2.1.38). Catalysed by N-acetyl-gamma-glutamyl-phosphate reductase: FAM21731_01658.
  sn-Glycerol 3-phosphate <=> Glycerone phosphate. sn-Glycerol 3-phosphate + NAD+ <=> Glycerone phosphate + NADH + H+ (R00842, EC 1.1.1.94). Catalysed by glycerol-3-phosphate dehydrogenase (NAD(P)+): FAM21731_02043.
  sn-Glycerol 3-phosphate <=> Glycerone phosphate. sn-Glycerol 3-phosphate + NADP+ <=> Glycerone phosphate + NADPH + H+ (R00844, EC 1.1.1.94). Catalysed by glycerol-3-phosphate dehydrogenase (NAD(P)+): FAM21731_02043.
  sn-Glycerol 3-phosphate <=> 1-Acyl-sn-glycerol 3-phosphate. Acyl phosphate + sn-Glycerol 3-phosphate <=> 1-Acyl-sn-glycerol 3-phosphate + Orthophosphate (R12241, EC 2.3.1.275). Catalysed by acyl phosphate:glycerol-3-phosphate acyltransferase: FAM21731_02353.
  D-Ribulose 5-phosphate <=> D-Xylulose 5-phosphate (R01529, EC 5.1.3.1). Catalysed by ribulose-phosphate 3-epimerase: FAM21731_02331.
  2-Polyprenyl-6-methoxy-1,4-benzoquinone <=> 2-Polyprenyl-3-methyl-6-methoxy-1,4-benzoquinone. 2-Polyprenyl-6-methoxy-1,4-benzoquinone + S-Adenosyl-L-methionine <=> 2-Polyprenyl-3-methyl-6-methoxy-1,4-benzoquinone + S-Adenosyl-L-homocysteine (R08774). Catalysed by demethylmenaquinone methyltransferase / 2-methoxy-6-polyprenyl-1,4-benzoquinol methylase: FAM21731_00695.
  D-Glyceraldehyde 3-phosphate <=> Glycerone phosphate (R01015, EC 5.3.1.1). Catalysed by triosephosphate isomerase (TIM): FAM21731_02059.
  D-Glyceraldehyde 3-phosphate <=> 3-Phospho-D-glyceroyl phosphate. D-Glyceraldehyde 3-phosphate + Orthophosphate + NAD+ <=> 3-Phospho-D-glyceroyl phosphate + NADH + H+ (R01061, EC 1.2.1.12). Catalysed by glyceraldehyde 3-phosphate dehydrogenase (phosphorylating): FAM21731_01322, FAM21731_02057.
  D-Ribose 5-phosphate <=> 5-Phospho-alpha-D-ribose 1-diphosphate. ATP + D-Ribose 5-phosphate <=> AMP + 5-Phospho-alpha-D-ribose 1-diphosphate (R01049, EC 2.7.6.1). Catalysed by ribose-phosphate pyrophosphokinase: FAM21731_00191, FAM21731_01845.
  D-Ribose 5-phosphate <=> D-Ribulose 5-phosphate (R01056, EC 5.3.1.6). Catalysed by ribose 5-phosphate isomerase A: FAM21731_01973.
  L-2-Aminoadipate <=> 2-Oxoadipate. L-2-Aminoadipate + 2-Oxoglutarate <=> 2-Oxoadipate + L-Glutamate (R01939, EC 2.6.1.39). Catalysed by 2-aminoadipate transaminase: FAM21731_01104.
  2-Oxoadipate <=> Glutaryl-CoA. 2-Oxoadipate + CoA + NAD+ <=> Glutaryl-CoA + CO2 + NADH + H+ (R01933, EC 1.2.1.-). Catalysed by dihydrolipoyl dehydrogenase: FAM21731_00177.
  Indole <=> L-Tryptophan. L-Serine + Indole <=> L-Tryptophan + H2O (R00674, EC 4.2.1.20). Catalysed by tryptophan synthase alpha chain: FAM21731_01187; tryptophan synthase beta chain: FAM21731_01188.
  2,3,4,5-Tetrahydrodipicolinate <=> N-Acetyl-L-2-amino-6-oxopimelate. 2,3,4,5-Tetrahydrodipicolinate + Acetyl-CoA + H2O <=> N-Acetyl-L-2-amino-6-oxopimelate + CoA (R04364, EC 2.3.1.89). Catalysed by tetrahydrodipicolinate N-acetyltransferase: FAM21731_01425.
  L-Arginine <=> L-Citrulline. L-Arginine + H2O <=> L-Citrulline + Ammonia (R00552, EC 3.5.3.6). Catalysed by arginine deiminase: FAM21731_00501.
  Agmatine <=> N-Carbamoylputrescine. Agmatine + H2O <=> N-Carbamoylputrescine + Ammonia (R01416, EC 3.5.3.12). Catalysed by agmatine deiminase: FAM21731_00656.
  Prephenate <=> 3-(4-Hydroxyphenyl)pyruvate. Prephenate + NAD+ <=> 3-(4-Hydroxyphenyl)pyruvate + CO2 + NADH + H+ (R01728, EC 1.3.1.12). Catalysed by prephenate dehydrogenase: FAM21731_00739.
  (S)-Malate <=> Fumarate. (S)-Malate <=> Fumarate + H2O (R01082, EC 4.2.1.2). Catalysed by fumarate hydratase, class II: FAM21731_01126.
  D-Glucose 1-phosphate <=> alpha-D-Glucose 6-phosphate (R00959, EC 5.4.2.2). Catalysed by phosphoglucomutase: FAM21731_01332.
  alpha-D-Glucose 6-phosphate <=> beta-D-Glucose 6-phosphate (R02739, EC 5.3.1.9). Catalysed by glucose-6-phosphate isomerase: FAM21731_01158.
  beta-D-Glucose 6-phosphate <=> D-Glucono-1,5-lactone 6-phosphate. beta-D-Glucose 6-phosphate + NADP+ <=> D-Glucono-1,5-lactone 6-phosphate + NADPH + H+ (R02736, EC 1.1.1.363, 1.1.1.49). Catalysed by glucose-6-phosphate 1-dehydrogenase: FAM21731_01240.
  D-Glucono-1,5-lactone 6-phosphate <=> 6-Phospho-D-gluconate. D-Glucono-1,5-lactone 6-phosphate + H2O <=> 6-Phospho-D-gluconate (R02035, EC 3.1.1.31). Catalysed by 6-phosphogluconolactonase: FAM21731_00986, FAM21731_01414.
  6-Phospho-D-gluconate <=> D-Ribulose 5-phosphate. 6-Phospho-D-gluconate + NADP+ <=> D-Ribulose 5-phosphate + CO2 + NADPH + H+ (R01528, EC 1.1.1.44). Catalysed by 6-phosphogluconate dehydrogenase: FAM21731_01239, FAM21731_01290.
  6-Phospho-D-gluconate <=> D-Ribulose 5-phosphate. 6-Phospho-D-gluconate + NAD+ <=> D-Ribulose 5-phosphate + CO2 + NADH + H+ (R10221, EC 1.1.1.343). Catalysed by 6-phosphogluconate dehydrogenase: FAM21731_01239, FAM21731_01290.
  beta-D-Glucose 6-phosphate <=> D-Glucono-1,5-lactone 6-phosphate. beta-D-Glucose 6-phosphate + NAD+ <=> D-Glucono-1,5-lactone 6-phosphate + NADH + H+ (R10907, EC 1.1.1.363). Catalysed by glucose-6-phosphate 1-dehydrogenase: FAM21731_01240.
  alpha-D-Glucose 6-phosphate <=> beta-D-Fructose 6-phosphate (R02740, EC 5.3.1.9). Catalysed by glucose-6-phosphate isomerase: FAM21731_01158.
  alpha-D-Glucose 6-phosphate <=> D-Fructose 6-phosphate (R13199, EC 5.3.1.9). Catalysed by glucose-6-phosphate isomerase: FAM21731_01158.
  D-Glucose 1-phosphate <=> D-Glucose 6-phosphate (R08639, EC 5.4.2.2). Catalysed by phosphoglucomutase: FAM21731_01332.
  D-Glucose 6-phosphate <=> D-Glucose. ATP + D-Glucose <=> ADP + D-Glucose 6-phosphate (R00299, EC 2.7.1.2). Catalysed by glucokinase: FAM21731_02293.
  D-Gluconic acid <=> 6-Phospho-D-gluconate. ATP + D-Gluconic acid <=> ADP + 6-Phospho-D-gluconate (R01737, EC 2.7.1.12). Catalysed by gluconokinase: FAM21731_01303, FAM21731_01775.
  D-Glucose 6-phosphate <=> D-Fructose 6-phosphate (R00771, EC 5.3.1.9). Catalysed by glucose-6-phosphate isomerase: FAM21731_01158.
  1D-myo-Inositol 3-phosphate <=> myo-Inositol. 1D-myo-Inositol 3-phosphate + H2O <=> myo-Inositol + Orthophosphate (R01187, EC 3.1.3.25). Catalysed by myo-inositol-1(or 4)-monophosphatase: FAM21731_00175.
  alpha,alpha-Trehalose <=> D-Glucose. alpha,alpha-Trehalose + Orthophosphate <=> D-Glucose + beta-D-Glucose 1-phosphate (R02727, EC 2.4.1.64). Catalysed by alpha,alpha-trehalose phosphorylase: FAM21731_00504.
  L-Homoserine <=> O-Succinyl-L-homoserine. Succinyl-CoA + L-Homoserine <=> CoA + O-Succinyl-L-homoserine (R01777, EC 2.3.1.46). Catalysed by homoserine O-succinyltransferase/O-acetyltransferase: FAM21731_01656.
  O-Succinyl-L-homoserine <=> Succinate + L-Cystathionine. O-Succinyl-L-homoserine + L-Cysteine <=> L-Cystathionine + Succinate (R03260, EC 2.5.1.48). Catalysed by cystathionine gamma-synthase: FAM21731_00285.
  Penicillin <=> 6-Aminopenicillanate. Penicillin + H2O <=> Carboxylate + 6-Aminopenicillanate (R02170, EC 3.5.1.11). Catalysed by penicillin V amidase: FAM21731_00765, FAM21731_01456.
  Penicillin <=> Penicilloic acid. Penicillin + H2O <=> Penicilloic acid (R06363, EC 3.5.2.6). Catalysed by beta-lactamase class A: FAM21731_02135.
  Fe-coproporphyrin III <=> Coproporphyrin III. Fe-coproporphyrin III + 2 H+ <=> Coproporphyrin III + Fe2+ (R11329, EC 4.99.1.9). Catalysed by protoporphyrin/coproporphyrin ferrochelatase: FAM21731_00843.
  AMP <=> ADP. ATP + AMP <=> 2 ADP (R00127, EC 2.7.4.3). Catalysed by adenylate kinase: FAM21731_01725.
  IMP <=> 1-(5'-Phosphoribosyl)-5-formamido-4-imidazolecarboxamide. IMP + H2O <=> 1-(5'-Phosphoribosyl)-5-formamido-4-imidazolecarboxamide (R01127, EC 3.5.4.10). Catalysed by phosphoribosylaminoimidazolecarboxamide formyltransferase / IMP cyclohydrolase: FAM21731_00588.
  IMP <=> Xanthosine 5'-phosphate. IMP + NAD+ + H2O <=> Xanthosine 5'-phosphate + NADH + H+ (R01130, EC 1.1.1.205). Catalysed by IMP dehydrogenase: FAM21731_00359.
  Xanthosine 5'-phosphate <=> Xanthine. Xanthosine 5'-phosphate + Diphosphate <=> Xanthine + 5-Phospho-alpha-D-ribose 1-diphosphate (R02142, EC 2.4.2.22, 2.4.2.8). Catalysed by hypoxanthine phosphoribosyltransferase: FAM21731_01874; xanthine phosphoribosyltransferase: FAM21731_01740.
  Xanthosine <=> Xanthine. Xanthosine + Orthophosphate <=> Xanthine + alpha-D-Ribose 1-phosphate (R02297, EC 2.4.2.1). Catalysed by purine-nucleoside phosphorylase: FAM21731_01755.
  L-Asparagine <=> L-Aspartate. L-Asparagine + H2O <=> L-Aspartate + Ammonia (R00485, EC 3.5.1.1). Catalysed by L-asparaginase: FAM21731_01445.
  L-Asparagine <=> L-Aspartate. ATP + L-Aspartate + L-Glutamine + H2O <=> AMP + Diphosphate + L-Asparagine + L-Glutamate (R00578, EC 6.3.5.4). Catalysed by asparagine synthase (glutamine-hydrolysing): FAM21731_02223.
  (S)-Lactate <=> Pyruvate. (S)-Lactate + NAD+ <=> Pyruvate + NADH + H+ (R00703, EC 1.1.1.27). Catalysed by L-lactate dehydrogenase: FAM21731_00698, FAM21731_00701, FAM21731_01866.
  Ethanol <=> Acetaldehyde. Ethanol + NAD+ <=> Acetaldehyde + NADH + H+ (R00754, EC 1.1.1.1). Catalysed by acetaldehyde dehydrogenase / alcohol dehydrogenase: FAM21731_01252; alcohol dehydrogenase, propanol-preferring: FAM21731_02052, FAM21731_02271.
  5-Phosphoribosylamine <=> 5-Phospho-alpha-D-ribose 1-diphosphate. 5-Phosphoribosylamine + Diphosphate + L-Glutamate <=> L-Glutamine + 5-Phospho-alpha-D-ribose 1-diphosphate + H2O (R01072, EC 2.4.2.14). Catalysed by amidophosphoribosyltransferase: FAM21731_00591.
  L-Leucine <=> 4-Methyl-2-oxopentanoate. L-Leucine + 2-Oxoglutarate <=> 4-Methyl-2-oxopentanoate + L-Glutamate (R01090, EC 2.6.1.42). Catalysed by branched-chain amino acid aminotransferase: FAM21731_00207, FAM21731_00208.
  alpha-D-Glucose <=> beta-D-Glucose (R01602, EC 5.1.3.3). Catalysed by aldose 1-epimerase: FAM21731_01305.
  beta-D-Glucose <=> beta-D-Glucose 6-phosphate. ATP + beta-D-Glucose <=> ADP + beta-D-Glucose 6-phosphate (R01600, EC 2.7.1.2). Catalysed by glucokinase: FAM21731_02293.
  Apo-[acyl-carrier protein] <=> Acyl-carrier protein. CoA + Apo-[acyl-carrier protein] <=> Adenosine 3',5'-bisphosphate + Acyl-carrier protein (R01625, EC 2.7.8.7). Catalysed by holo-[acyl-carrier protein] synthase: FAM21731_01861.
  alpha-D-Glucose <=> alpha-D-Glucose 6-phosphate. ATP + alpha-D-Glucose <=> ADP + alpha-D-Glucose 6-phosphate (R01786, EC 2.7.1.2). Catalysed by glucokinase: FAM21731_02293.
  (S)-3-Hydroxybutanoyl-CoA <=> Acetoacetyl-CoA. (S)-3-Hydroxybutanoyl-CoA + NAD+ <=> Acetoacetyl-CoA + NADH + H+ (R01975, EC 1.1.1.35). Catalysed by 3-hydroxyacyl-CoA dehydrogenase: FAM21731_00990, FAM21731_01107, FAM21731_01947.
  N-Acetylornithine <=> N-Acetyl-L-glutamate 5-semialdehyde. N-Acetylornithine + 2-Oxoglutarate <=> N-Acetyl-L-glutamate 5-semialdehyde + L-Glutamate (R02283, EC 2.6.1.11). Catalysed by acetylornithine/N-succinyldiaminopimelate aminotransferase: FAM21731_01661.
  Bilirubin beta-diglucuronide <=> D-Urobilinogen. Bilirubin beta-diglucuronide + 2 H2O + 3 Reduced acceptor <=> D-Urobilinogen + 2 D-Glucuronate + 3 Acceptor (R04979, EC 3.2.1.31). Catalysed by beta-glucuronidase: FAM21731_00776, FAM21731_01578.
  Prunasin <=> Mandelonitrile. Prunasin + H2O <=> Mandelonitrile + D-Glucose (R02558, EC 3.2.1.21). Catalysed by beta-glucosidase: FAM21731_01066.
  N6-Acetyl-LL-2,6-diaminoheptanedioate <=> LL-2,6-Diaminoheptanedioate. N6-Acetyl-LL-2,6-diaminoheptanedioate + H2O <=> Acetate + LL-2,6-Diaminoheptanedioate (R02733, EC 3.5.1.47). Catalysed by N-acetyldiaminopimelate deacetylase: FAM21731_01426.
  (R,R)-Butane-2,3-diol <=> (R)-Acetoin. (R,R)-Butane-2,3-diol + NAD+ <=> (R)-Acetoin + NADH + H+ (R02946, EC 1.1.1.4). Catalysed by (R,R)-butanediol dehydrogenase / meso-butanediol dehydrogenase / diacetyl reductase: FAM21731_01401; meso-butanediol dehydrogenase / (S,S)-butanediol dehydrogenase / diacetyl reductase: FAM21731_00536, FAM21731_01034, FAM21731_01208.
  Prunasin <=> Amygdalin. Prunasin + D-Glucose <=> Amygdalin + H2O (R02985, EC 3.2.1.21). Catalysed by beta-glucosidase: FAM21731_01066.
  (S,S)-Butane-2,3-diol <=> (S)-Acetoin. (S,S)-Butane-2,3-diol + NAD+ <=> (S)-Acetoin + NADH + H+ (R03707, EC 1.1.1.76). Catalysed by meso-butanediol dehydrogenase / (S,S)-butanediol dehydrogenase / diacetyl reductase: FAM21731_00536, FAM21731_01034, FAM21731_01208.
  5-Phosphoribosylamine <=> 5'-Phosphoribosylglycinamide. ATP + 5-Phosphoribosylamine + Glycine <=> ADP + Orthophosphate + 5'-Phosphoribosylglycinamide (R04144, EC 6.3.4.13). Catalysed by phosphoribosylamine---glycine ligase: FAM21731_00587.
  5'-Phosphoribosylglycinamide <=> 5'-Phosphoribosyl-N-formylglycinamide. 10-Formyltetrahydrofolate + 5'-Phosphoribosylglycinamide <=> Tetrahydrofolate + 5'-Phosphoribosyl-N-formylglycinamide (R04325, EC 2.1.2.2). Catalysed by phosphoribosylglycinamide formyltransferase 1: FAM21731_00589.
  5'-Phosphoribosyl-N-formylglycinamide <=> 2-(Formamido)-N1-(5'-phosphoribosyl)acetamidine. ATP + 5'-Phosphoribosyl-N-formylglycinamide + L-Glutamine + H2O <=> ADP + Orthophosphate + 2-(Formamido)-N1-(5'-phosphoribosyl)acetamidine + L-Glutamate (R04463, EC 6.3.5.3). Catalysed by phosphoribosylformylglycinamidine synthase subunit PurS: FAM21731_00594; phosphoribosylformylglycinamidine synthase subunit PurQ / glutaminase: FAM21731_00593; phosphoribosylformylglycinamidine synthase subunit PurL: FAM21731_00592.
  2-(Formamido)-N1-(5'-phosphoribosyl)acetamidine <=> Aminoimidazole ribotide. ATP + 2-(Formamido)-N1-(5'-phosphoribosyl)acetamidine <=> ADP + Orthophosphate + Aminoimidazole ribotide (R04208, EC 6.3.3.1). Catalysed by phosphoribosylformylglycinamidine cyclo-ligase: FAM21731_00590.
  Aminoimidazole ribotide <=> 5-Carboxyamino-1-(5-phospho-D-ribosyl)imidazole. ATP + Aminoimidazole ribotide + HCO3- <=> ADP + Orthophosphate + 5-Carboxyamino-1-(5-phospho-D-ribosyl)imidazole (R07404, EC 6.3.4.18). Catalysed by 5-(carboxyamino)imidazole ribonucleotide synthase: FAM21731_00596, FAM21731_01741.
  5-Carboxyamino-1-(5-phospho-D-ribosyl)imidazole <=> 1-(5-Phospho-D-ribosyl)-5-amino-4-imidazolecarboxylate (R07405, EC 5.4.99.18). Catalysed by 5-(carboxyamino)imidazole ribonucleotide mutase: FAM21731_00597.
  1-(5-Phospho-D-ribosyl)-5-amino-4-imidazolecarboxylate <=> 1-(5'-Phosphoribosyl)-5-amino-4-(N-succinocarboxamide)-imidazole. ATP + 1-(5-Phospho-D-ribosyl)-5-amino-4-imidazolecarboxylate + L-Aspartate <=> ADP + Orthophosphate + 1-(5'-Phosphoribosyl)-5-amino-4-(N-succinocarboxamide)-imidazole (R04591, EC 6.3.2.6). Catalysed by phosphoribosylaminoimidazole-succinocarboxamide synthase: FAM21731_00595.
  1-(5'-Phosphoribosyl)-5-amino-4-(N-succinocarboxamide)-imidazole <=> 1-(5'-Phosphoribosyl)-5-amino-4-imidazolecarboxamide. 1-(5'-Phosphoribosyl)-5-amino-4-(N-succinocarboxamide)-imidazole <=> Fumarate + 1-(5'-Phosphoribosyl)-5-amino-4-imidazolecarboxamide (R04559, EC 4.3.2.2). Catalysed by adenylosuccinate lyase: FAM21731_00455.
  1-(5'-Phosphoribosyl)-5-amino-4-imidazolecarboxamide <=> 1-(5'-Phosphoribosyl)-5-formamido-4-imidazolecarboxamide. 10-Formyltetrahydrofolate + 1-(5'-Phosphoribosyl)-5-amino-4-imidazolecarboxamide <=> Tetrahydrofolate + 1-(5'-Phosphoribosyl)-5-formamido-4-imidazolecarboxamide (R04560, EC 2.1.2.3). Catalysed by phosphoribosylaminoimidazolecarboxamide formyltransferase / IMP cyclohydrolase: FAM21731_00588.
  (2S,3S)-3-Hydroxy-2-methylbutanoyl-CoA <=> 2-Methylacetoacetyl-CoA. (2S,3S)-3-Hydroxy-2-methylbutanoyl-CoA + NAD+ <=> 2-Methylacetoacetyl-CoA + NADH + H+ (R04203, EC 1.1.1.35). Catalysed by 3-hydroxyacyl-CoA dehydrogenase: FAM21731_00990, FAM21731_01107, FAM21731_01947.
  N6-Acetyl-LL-2,6-diaminoheptanedioate <=> N-Acetyl-L-2-amino-6-oxopimelate. N6-Acetyl-LL-2,6-diaminoheptanedioate + 2-Oxoglutarate <=> N-Acetyl-L-2-amino-6-oxopimelate + L-Glutamate (R04467, EC 2.6.1.-). Catalysed by aminotransferase: FAM21731_00694, FAM21731_00805, FAM21731_01429.
  2-Octaprenyl-6-methoxy-1,4-benzoquinone <=> 2-Octaprenyl-3-methyl-6-methoxy-1,4-benzoquinone. 2-Octaprenyl-6-methoxy-1,4-benzoquinone + S-Adenosyl-L-methionine <=> 2-Octaprenyl-3-methyl-6-methoxy-1,4-benzoquinone + S-Adenosyl-L-homocysteine (R04990). Catalysed by demethylmenaquinone methyltransferase / 2-methoxy-6-polyprenyl-1,4-benzoquinol methylase: FAM21731_00695.
  meso-2,3-Butanediol <=> (S)-Acetoin. meso-2,3-Butanediol + NAD+ <=> (S)-Acetoin + NADH + H+ (R10504, EC 1.1.1.-). Catalysed by (R,R)-butanediol dehydrogenase / meso-butanediol dehydrogenase / diacetyl reductase: FAM21731_01401.
  meso-2,3-Butanediol <=> (R)-Acetoin. meso-2,3-Butanediol + NAD+ <=> (R)-Acetoin + NADH + H+ (R10505, EC 1.1.1.-). Catalysed by meso-butanediol dehydrogenase / (S,S)-butanediol dehydrogenase / diacetyl reductase: FAM21731_00536, FAM21731_01034, FAM21731_01208.
  UDP-glucose <=> D-Glucose 1-phosphate. UTP + D-Glucose 1-phosphate <=> Diphosphate + UDP-glucose (R00289, EC 2.7.7.9). Catalysed by UTP--glucose-1-phosphate uridylyltransferase: FAM21731_02044.
  D-Fructose <=> D-Fructose 6-phosphate. ATP + D-Fructose <=> ADP + D-Fructose 6-phosphate (R00760, EC 2.7.1.4). Catalysed by fructokinase: FAM21731_01162.
  Sucrose <=> D-Fructose. Sucrose + H2O <=> D-Fructose + D-Glucose (R00801, EC 3.2.1.20). Catalysed by alpha-glucosidase: FAM21731_00994, FAM21731_01572.
  Enzyme N6-(dihydrolipoyl)lysine + NAD+ <=> Enzyme N6-(lipoyl)lysine + NADH + H+ (R07618, EC 1.8.1.4). Catalysed by dihydrolipoyl dehydrogenase: FAM21731_00177.

Other genes on the map
  FAM21731_01546: Pyruvate, phosphate dikinase [K01006; EC 2.7.9.1]
  FAM21731_02337: Phosphate acyltransferase [K03621; EC 2.3.1.274]

Modules complete in this genome
  Tryptophan biosynthesis, chorismate => tryptophan (M00023)
  Riboflavin biosynthesis, plants and bacteria, GTP => riboflavin/FMN/FAD (M00125)
  C10-C20 isoprenoid biosynthesis, bacteria (M00364)
  Histidine biosynthesis, PRPP => histidine (M00026)
  Threonine biosynthesis, aspartate => homoserine => threonine (M00018)
  Leucine biosynthesis, 2-oxoisovalerate => 2-oxoisocaproate (M00432)
